Fatty acid oxidation in Lactobacillus paracasei subsp paracasei Lpp226
Subsystem of AGORA2 Lactobacillus paracasei subsp paracasei Lpp226, a genome-scale metabolic model of Lactobacillus paracasei subsp paracasei Lpp226, version 2.01. It holds 11 reactions and 8 genes.
Reactions are grouped by the subsystem they have in other AGORA2 strains.

1. acetyl-CoA C-acyltransferase (butanoyl-CoA) (r), EC 2.3.1.16
   Acetyl-CoA + Butanoyl-CoA <-> 3-Oxohexanoyl-CoA + Coenzyme A  (cytoplasm)
   Genes: LPP226_RS04120 or LPP226_RS04120 or WP_003575992.1
   MetaNetX MNXR343

2. acetyl-CoA C-acyltransferase (hexanoyl-CoA) (r), EC 2.3.1.16
   Acetyl-CoA + Hexanoyl-CoA (n-C6:0CoA) <-> 3-Oxooctanoyl-CoA + Coenzyme A  (cytoplasm)
   Genes: LPP226_RS04120
   MetaNetX MNXR344

3. acetyl-CoA C-acyltransferase (octanoyl-CoA) (r), EC 2.3.1.16
   Acetyl-CoA + Octanoyl-CoA (n-C8:0CoA) <-> 3-Oxodecanoyl-CoA + Coenzyme A  (cytoplasm)
   Genes: LPP226_RS04120
   MetaNetX MNXR345

4. acetyl-CoA C-acyltransferase (decanoyl-CoA) (r), EC 2.3.1.16
   Acetyl-CoA + Decanoyl-CoA (n-C10:0CoA) <-> 3-Oxododecanoyl-CoA + Coenzyme A  (cytoplasm)
   Genes: LPP226_RS04120
   MetaNetX MNXR346

5. acetyl-CoA C-acyltransferase (dodecanoyl-CoA) (r), EC 2.3.1.16
   Acetyl-CoA + Dodecanoyl-CoA (n-C12:0CoA) <-> 3-Oxotetradecanoyl-CoA + Coenzyme A  (cytoplasm)
   Genes: LPP226_RS04120
   MetaNetX MNXR347

6. acetyl-CoA C-acyltransferase (tetradecanoyl-CoA) (r), EC 2.3.1.16
   Acetyl-CoA + Tetradecanoyl-CoA (n-C14:0CoA) <-> 3-oxopalmitoyl-CoA(4-) + Coenzyme A  (cytoplasm)
   Genes: LPP226_RS04120
   MetaNetX MNXR348

7. O-Acylcarnitine acylhydrolase
   Water + O-Acylcarnitine <-> R total + L-Carnitine + proton  (cytoplasm)
   Genes: LPP226_RS03115

8. Acetyl Coenzyme A Carboxylase, EC 6.4.1.2
   Acetyl-CoA + ATP + Bicarbonate -> ADP + proton + Malonyl-CoA + hydrogenphosphate  (cytoplasm)
   Genes: LPP226_RS06515
   Rhea 11311; KEGG R00742; MetaNetX MNXR95219

9. Malonyl Coenzyme A-Acp Transacylase, EC 2.3.1.85
   acyl carrier protein + Malonyl-CoA <-> Coenzyme A + Malonyl-[acyl-carrier protein]  (cytoplasm)
   MetaNetX MNXR35619

10. Acetyl Coenzyme A Acp Transacylase, EC 2.3.1.38
   acyl carrier protein + Acetyl-CoA <-> Acetyl-ACP + Coenzyme A  (cytoplasm)
   Genes: LPP226_RS11255 and LPP226_RS11235
   MetaNetX MNXR35617

11. Palmitoyl-CoA:retinol O-acyltransferase
   O2 + Palmitoyl-CoA (n-C16:0CoA) + All-trans-Retinol -> Retinyl Palmitate + Coenzyme A + Water  (cytoplasm)
   Genes: WP_003578382.1 or LPP226_RS05920

Genes: LPP226_RS04120, WP_003575992.1, LPP226_RS03115, LPP226_RS06515, LPP226_RS11255, LPP226_RS11235, WP_003578382.1, LPP226_RS05920